SRR9275357.asm1 (Gibbons-Lab/2021_microbiome_course_data): Polyprenyl Metabolism
Organism: an organism or community that the file does not name
8 reactions and 3 genes.
The model file names no subsystems; reactions are grouped by the subsystem or pathway that their identifiers have in BiGG, VMH, KEGG or MetaCyc, so a group may be only a fragment of its pathway.

reaction | equation | compartment | EC | gene rule | PMID
HMEDS | 2-C-methyl-D-erythritol 2,4-cyclodiphosphate + 2 Reduced ferredoxin => 2 Oxidized ferredoxin + H2O + Hmbpp c | cytosol | - | k141_18_33 | -
HMEDR | 2 H+ + Hmbpp c + Nicotinamide adenine dinucleotide - reduced => H2O + Isopentenyl diphosphate + Nicotinamide adenine dinucleotide | cytosol | - | k141_6_67 | -
DCPDPS | Farnesyl diphosphate + 7 Isopentenyl diphosphate => (E,E,E,E,E,E,E,Z,Z) Decaprenyl diphosphate + 7 Diphosphate | cytosol | - | - | -
UDPDPS2 | (E,E,E,E,E,E,E,Z,Z) Decaprenyl diphosphate + Isopentenyl diphosphate + H+ => Diphosphate + Undecaprenyl diphosphate | cytosol | - | k141_18_30 | -
Decaprenyl synthase | Farnesyl diphosphate + 7 Isopentenyl diphosphate => All trans Decaprenyl diphosphate + 7 Diphosphate | cytosol | 2.5.1.91 | k141_18_30 | -
Undecaprenyl-diphosphate synthase | All trans Decaprenyl diphosphate + Isopentenyl diphosphate + H+ => Diphosphate + Undecaprenyl diphosphate | cytosol | - | k141_18_30 | -
IPDPUDCT | Geranylgeranyl diphosphate + 7 Isopentenyl diphosphate + H+ => 7 Diphosphate + Undecaprenyl diphosphate | cytosol | - | k141_18_30 | -
2C-methyl-D-erythritol 2,4 cyclodiphosphate dehydratase | 2-C-methyl-D-erythritol 2,4-cyclodiphosphate + H+ => 1-hydroxy-2-methyl-2-(E)-butenyl 4-diphosphate + H2O | cytosol | - | k141_18_33 | -

Genes: k141_18_30, k141_6_67, k141_18_33